One subsystem of Lactobacillus paracasei subsp. paracasei Lpp74 (Tjmoutinho/Lactobacillus), a genome-scale metabolic model of Lacticaseibacillus paracasei subsp. paracasei Lpp74: 9 reactions and 8 genes.
The model file names no subsystems; reactions are grouped by the subsystem or pathway that their identifiers have in BiGG, VMH, KEGG or MetaCyc, so a group may be only a fragment of its pathway.

- Phosphate + N-Ribosylnicotinamide <=> H+ + Nicotinamide + Ribose 1-phosphate in the cytosol. N-Ribosylnicotinamide:orthophosphate ribosyltransferase (EC 2.4.2.1), encoded by 1256199_._3_._peg_._629.
- H2O + Nicotinamide => NH3 + Niacin in the cytosol. Nicotinamide amidohydrolase (EC 3.5.1.19, 3.5.1.4), encoded by 1256199_._3_._peg_._237.
- Phosphate + Nicotinate D-ribonucleoside <=> H+ + Niacin + Ribose 1-phosphate in the cytosol. Nicotinate D-ribonucleoside:orthophosphate ribosyltransferase (EC 2.4.2.1), encoded by 1256199_._3_._peg_._629.
- PPi + Nicotinate ribonucleotide <=> PRPP + Niacin in the cytosol. Nicotinate D-ribonucleotide:diphosphate phosphoribosyltransferase (EC 2.4.2.11), encoded by 1256199_._3_._peg_._238 or 1256199_._3_._peg_._2866.
- H+ + PRPP + Quinolinate => CO2 + PPi + Nicotinate ribonucleotide in the cytosol. Nicotinate-nucleotide:pyrophosphate phosphoribosyltransferase (carboxylating) (EC 2.4.2.19), encoded by 1256199_._3_._peg_._1964.
- ATP + Nicotinate ribonucleotide <=> PPi + Deamido-NAD in the cytosol. ATP:nicotinamide-nucleotide adenylyltransferase (EC 2.7.7.1, 2.7.7.18), encoded by 1256199_._3_._peg_._2787 or 1256199_._3_._peg_._2787.
- ATP + NH3 + Deamido-NAD => NAD + PPi + AMP + 2 H+ in the cytosol. deamido-NAD+:ammonia ligase (AMP-forming) (EC 6.3.1.5, 6.3.5.1), encoded by 1256199_._3_._peg_._2704.
- ATP + Nicotinamide ribonucleotide <=> NAD + PPi in the cytosol. ATP:nicotinamide-nucleotide adenylyltransferase (EC 2.7.7.1, 2.7.7.18), encoded by 1256199_._3_._peg_._2787.
- ATP + NAD <=> NADP + ADP + H+ in the cytosol. ATP:NAD+ 2'-phosphotransferase (EC 2.7.1.23), encoded by 1256199_._3_._peg_._707.

Subsystem: Nicotinate and nicotinamide metabolism